bin_026 (David-Lee86/min-com-choc): prenylated FMNH2 biosynthesis
Organism: an organism or community that the file does not name
3 reactions and 2 genes.

- prenyl diphosphate + H2O => prenyl phosphate + phosphate + H+ in the cytosol. RXN0-7309, no gene assigned.
- FMNH2 + prenyl phosphate => prenylated FMNH2 + phosphate in the cytosol. RXN-16937, encoded by (bin_026_contig107_211_606_+) or (bin_026_contig107_618_791_+).
- prenol + ATP => prenyl phosphate + ADP + H+ in the cytosol. RXN0-7298, no gene assigned.